Pathway: D-Amino acid metabolism - Streptococcus pyogenes MGAS10750 (serotype M4)
KEGG pathway spi00470
Organism: Streptococcus pyogenes MGAS10750 (serotype M4) (Prokaryotes > Bacteria > Bacilli > Streptococcus)
The steps and any description are KEGG's general ones. This genome's genes are matched to them by orthology.
Class: Metabolism > Metabolism of other amino acids

[Reactions]
- L-Alanine <=> D-Alanine (R00401, EC 5.1.1.1). Catalysed by alanine racemase: acpS (MGAS10750_Spy1591).
- D-Alanine => D-Alanyl-D-alanine. ATP + 2 D-Alanine <=> ADP + Orthophosphate + D-Alanyl-D-alanine (R01150, EC 6.3.2.4). Catalysed by D-alanine-D-alanine ligase: ddlA (MGAS10750_Spy1266).
- D-Alanine => O-D-Alanyl-poly(ribitol phosphate). ATP + D-Alanine + Poly(ribitol phosphate) <=> AMP + Diphosphate + O-D-Alanyl-poly(ribitol phosphate) (R02718, EC 6.1.1.13). Catalysed by D-alanine--poly(phosphoribitol) ligase subunit 1: dltA (MGAS10750_Spy1166); D-alanine--poly(phosphoribitol) ligase subunit 2: MGAS10750_Spy1164.
- D-Glutamate => UDP-N-acetylmuramoyl-L-alanyl-D-glutamate. ATP + UDP-N-acetylmuramoyl-L-alanine + D-Glutamate <=> ADP + Orthophosphate + UDP-N-acetylmuramoyl-L-alanyl-D-glutamate (R02783, EC 6.3.2.9). Catalysed by UDP-N-acetylmuramoylalanine--D-glutamate ligase: murD (MGAS10750_Spy1361).
- L-Glutamate <=> D-Glutamate (R00260, EC 5.1.1.3). Catalysed by glutamate racemase: glr (MGAS10750_Spy0297).
